A KEGG organism pathway
Organism: Actinoplanes sp. NBRC 14428 (Prokaryotes > Bacteria > Actinomycetota > Actinoplanes)
Projected from a reference pathway through KEGG orthologs, so not all of it need apply to this organism.

Reactions:
  2-Oxo-2,3-dihydrofuran-5-acetate => 3-Oxoadipate. 2-Oxo-2,3-dihydrofuran-5-acetate + H2O <=> 3-Oxoadipate (R02991, EC 3.1.1.24). Catalysed by 3-oxoadipate enol-lactonase: Asp14428_52540.
  2-Hydroxy-2,4-pentadienoate => 4-Hydroxy-2-oxopentanoate. 2-Hydroxy-2,4-pentadienoate + H2O <=> 4-Hydroxy-2-oxopentanoate (R02601, EC 4.2.1.80). Catalysed by 2-keto-4-pentenoate hydratase: Asp14428_11540; 2-oxopent-4-enoate/cis-2-oxohex-4-enoate hydratase: Asp14428_49240.
  4-Hydroxy-2-oxopentanoate => Acetaldehyde + Pyruvate. Acetaldehyde + Pyruvate <=> 4-Hydroxy-2-oxopentanoate (R00750, EC 4.1.3.39). Catalysed by 4-hydroxy 2-oxovalerate aldolase: Asp14428_11560, Asp14428_49220.
  Acetaldehyde <=> Acetyl-CoA. Acetaldehyde + CoA + NAD+ <=> Acetyl-CoA + NADH + H+ (R00228, EC 1.2.1.10). Catalysed by acetaldehyde dehydrogenase: Asp14428_11550, mhpF (Asp14428_49210).
  3-Oxoadipate => 3-Oxoadipyl-CoA. Succinyl-CoA + 3-Oxoadipate <=> Succinate + 3-Oxoadipyl-CoA (R02990, EC 2.8.3.6). Catalysed by 3-oxoadipate CoA-transferase, alpha subunit: Asp14428_67000; 3-oxoadipate CoA-transferase, beta subunit: Asp14428_67010.
  3-Oxoadipyl-CoA => Succinyl-CoA + Acetyl-CoA. Succinyl-CoA + Acetyl-CoA <=> CoA + 3-Oxoadipyl-CoA (R00829, EC 2.3.1.16). Catalysed by acetyl-CoA acyltransferase: fadA_1 (Asp14428_15070), fadA_2 (Asp14428_48440), fadA_3 (Asp14428_63930).
  3-Carboxy-cis,cis-muconate => 2-Carboxy-2,5-dihydro-5-oxofuran-2-acetate. 2-Carboxy-2,5-dihydro-5-oxofuran-2-acetate <=> 3-Carboxy-cis,cis-muconate (R03307, EC 5.5.1.2). Catalysed by 3-carboxy-cis,cis-muconate cycloisomerase: Asp14428_14620.
  3,4-Dihydroxybenzoate => 4-Carboxy-2-hydroxymuconate semialdehyde. 3,4-Dihydroxybenzoate + Oxygen <=> 4-Carboxy-2-hydroxymuconate semialdehyde (R01632, EC 1.13.11.8). Catalysed by protocatechuate 4,5-dioxygenase, beta chain: Asp14428_39700.
  Parapyruvate => Pyruvate. Parapyruvate <=> 2 Pyruvate (R00008, EC 4.1.3.17). Catalysed by 4-hydroxy-4-methyl-2-oxoglutarate aldolase: Asp14428_20410.
  3-Oxopimeloyl-CoA => Glutaryl-CoA. 3-Oxopimeloyl-CoA + CoA <=> Glutaryl-CoA + Acetyl-CoA (R05586, EC 2.3.1.16). Catalysed by acetyl-CoA acyltransferase: fadA_1, fadA_2, fadA_3.
  Glutaryl-CoA => Crotonoyl-CoA. Glutaryl-CoA + Electron-transferring flavoprotein <=> Crotonoyl-CoA + Reduced electron-transferring flavoprotein + CO2 (R02488, EC 1.3.8.6). Catalysed by glutaryl-CoA dehydrogenase: Asp14428_42260.
  Crotonoyl-CoA => (S)-3-Hydroxybutanoyl-CoA. (S)-3-Hydroxybutanoyl-CoA <=> Crotonoyl-CoA + H2O (R03026, EC 4.2.1.17). Catalysed by enoyl-CoA hydratase: Asp14428_57930, paaG_4 (Asp14428_60200).
  (S)-3-Hydroxybutanoyl-CoA => Acetoacetyl-CoA. (S)-3-Hydroxybutanoyl-CoA + NADP+ <=> Acetoacetyl-CoA + NADPH + H+ (R01976, EC 1.1.1.157). Catalysed by 3-hydroxybutyryl-CoA dehydrogenase: paaH (Asp14428_03910), Asp14428_59780.
  Acetoacetyl-CoA => Acetyl-CoA. 2 Acetyl-CoA <=> CoA + Acetoacetyl-CoA (R00238, EC 2.3.1.16, 2.3.1.9). Catalysed by acetyl-CoA C-acetyltransferase: Asp14428_36410, Asp14428_59950; acetyl-CoA acyltransferase: fadA_1, fadA_2, fadA_3.
  (1E)-4-Oxobut-1-ene-1,2,4-tricarboxylate => 4-Carboxy-4-hydroxy-2-oxoadipate. 4-Carboxy-4-hydroxy-2-oxoadipate <=> (1E)-4-Oxobut-1-ene-1,2,4-tricarboxylate + H2O (R04478, EC 4.2.1.83). Catalysed by 4-oxalmesaconate hydratase: fldW (Asp14428_20390).
  4-Carboxy-4-hydroxy-2-oxoadipate <=> Oxaloacetate + Pyruvate (R00350, EC 4.1.3.17). Catalysed by 4-hydroxy-4-methyl-2-oxoglutarate aldolase: Asp14428_20410.

Compounds on the reference map, across all species:
Pyruvate; Acetyl-CoA; Oxaloacetate; Acetaldehyde; Catechol; Succinyl-CoA; Phenol; 4-Hydroxybenzoate; Benzoate; 2,3-Dihydroxybenzoate; 3,4-Dihydroxybenzoate; Acetoacetyl-CoA; Benzoyl-CoA; Glutaryl-CoA; Hydroquinone; 3-Hydroxybenzoate; 2-Hydroxy-2,4-pentadienoate; 2,5-Dihydroxybenzoate; 2-Hydroxymuconate semialdehyde; 3-Oxoadipate; Crotonoyl-CoA; Pimeloyl-CoA; (S)-3-Hydroxybutanoyl-CoA; 3-Carboxy-cis,cis-muconate; 2-Carboxy-2,5-dihydro-5-oxofuran-2-acetate; Benzene; Resorcinol; 2-Maleylacetate; 3-Oxoadipyl-CoA; Glutaconyl-1-CoA; cis,cis-Muconate; 2-Hydroxymuconate; 4-Methoxybenzoate; Benzene-1,2,4-triol; 4-Hydroxybenzoyl-CoA; gamma-Oxalocrotonate; 2-Oxo-2,3-dihydrofuran-5-acetate; 4-Hydroxy-2-oxopentanoate; 2-Pyrone-4,6-dicarboxylate; 3-Hydroxy-cis,cis-muconate; 4-Oxocyclohexanecarboxylate; cis-1,2-Dihydrobenzene-1,2-diol; 4-Carboxy-4-hydroxy-2-oxoadipate; (1E,3E)-4-Hydroxybuta-1,3-diene-1,2,4-tricarboxylate; trans-4-Hydroxycyclohexanecarboxylate; (1E)-4-Oxobut-1-ene-1,2,4-tricarboxylate; 3-Carboxy-2-hydroxymuconate semialdehyde; 4-Carboxy-2-hydroxymuconate semialdehyde; 3-Carboxy-2,5-dihydro-5-oxofuran-2-acetate; 2-Hydroxy-2-hydropyrone-4,6-dicarboxylate; Parapyruvate; 4-Methylene-2-oxoglutarate; (1R,6S)-1,6-Dihydroxycyclohexa-2,4-diene-1-carboxylate; Cyclohexa-1,5-diene-1-carbonyl-CoA; 2-Aminobenzenesulfonate; 3-Sulfocatechol; 3-Hydroxypimeloyl-CoA; 3-Oxopimeloyl-CoA; 6-Carboxyhex-2-enoyl-CoA; 6-Hydroxycyclohex-1-ene-1-carbonyl-CoA; Cyclohexa-2,5-diene-1-carbonyl-CoA; Cyclohexa-1,4-diene-1-carbonyl-CoA; Cyclohex-1-ene-1-carbonyl-CoA; 2-Hydroxycyclohexane-1-carbonyl-CoA; 2-Oxocyclohexane-1-carbonyl-CoA; 6-Oxocyclohex-1-ene-1-carbonyl-CoA; Cyclohexane-1-carboxylate; Cyclohexane-1-carbonyl-CoA; 5-Carboxy-2-pentenoyl-CoA; (S)-5-Oxo-2,5-dihydrofuran-2-acetate; 3,4-Didehydroadipyl-CoA; 3,4-Didehydroadipyl-CoA semialdehyde; 2,3-Epoxy-2,3-dihydrobenzoyl-CoA; 2,6-Dihydroxybenzoate; cis-4-Hydroxycyclohexane-1-carboxylate; 4-Oxocyclohex-2-ene-1-carboxylate; 4-Oxocyclohex-2,5-dienecarboxylate

The pathway described above: Benzoate degradation - Actinoplanes sp. NBRC 14428
KEGG pathway actr00362
Class: Metabolism > Xenobiotics biodegradation and metabolism

Related pathways:
  Glycolysis / Gluconeogenesis; Citrate cycle (TCA cycle); Tyrosine metabolism; Phenylalanine metabolism; Chlorocyclohexane and chlorobenzene degradation; Aminobenzoate degradation; Folate biosynthesis
